SRR9220540.asm1 (Gibbons-Lab/2021_microbiome_course_data): Transport, extracellular
Organism: an organism or community that the file does not name
67 reactions and 93 genes.
The model file names no subsystems; reactions are grouped by the subsystem or pathway that their identifiers have in BiGG, VMH, KEGG or MetaCyc, so a group may be only a fragment of its pathway.

1. 4 aminobutyrate reversible transport in via proton symport
   4-Aminobutanoate [extracellular space] + H+ [extracellular space] -> 4-Aminobutanoate [cytosol] + H+ [cytosol]
   Genes: k141_444_6

2. Acetaldehyde reversible transport
   Acetaldehyde [extracellular space] <-> Acetaldehyde [cytosol]
   Genes: none (spontaneous)

3. N-acetyl-D-mannosamine transport via PTS
   N-Acetyl-D-mannosamine [extracellular space] + Phosphoenolpyruvate [cytosol] -> N-Acetyl-D-mannosamine 6-phosphate [cytosol] + Pyruvate [cytosol]
   Genes: k141_1593_77 or k141_2030_14

4. Acetate transporter
   Acetate [extracellular space] -> Acetate [cytosol]
   Genes: k141_2274_104

5. 2 oxoglutarate reversible transport via symport
   2-Oxoglutarate [extracellular space] + H+ [extracellular space] -> 2-Oxoglutarate [cytosol] + H+ [cytosol]
   Genes: k141_204_10 or k141_2301_69 or k141_642_1

6. L alanine reversible transport via proton symport
   L-Alanine [extracellular space] + H+ [extracellular space] -> L-Alanine [cytosol] + H+ [cytosol]
   Genes: k141_1061_4 or k141_1561_23 or k141_71_13

7. Alanine-Sodium symporter
   L-Alanine [extracellular space] + Sodium [extracellular space] -> L-Alanine [cytosol] + Sodium [cytosol]
   Genes: k141_1061_4 or k141_2009_4 or k141_2044_2 or k141_71_13 or k141_826_31

8. L arganine reversible transport via proton symport
   L-Arginine [extracellular space] + H+ [extracellular space] -> L-Arginine [cytosol] + H+ [cytosol]
   Genes: k141_1037_7 or k141_1561_23 or k141_826_31

9. ARGtiDF
   L-Arginine [extracellular space] <-> L-Arginine [cytosol]
   Genes: k141_826_31

10. L-asparagine transport in via sodium symport
   L-Asparagine [extracellular space] + Sodium [extracellular space] -> L-Asparagine [cytosol] + Sodium [cytosol]
   Genes: k141_2009_4

11. Benzoate transport (diffusion)
   Benzoate [extracellular space] <-> Benzoate [cytosol]
   Genes: none (spontaneous)

12. CAATPS
   ATP [cytosol] + 2 Calcium [cytosol] + H2O [cytosol] -> ADP [cytosol] + 2 Calcium [extracellular space] + H+ [extracellular space] + Phosphate [cytosol]
   Genes: k141_1411_1

13. Choline transport via proton symport
   Choline [extracellular space] + H+ [extracellular space] -> Choline [cytosol] + H+ [cytosol]
   Genes: k141_204_107 or k141_2274_71

14. CO2 transporter via diffusion
   CO2 [extracellular space] <-> CO2 [cytosol]
   Genes: k141_1982_27 (can also be spontaneous)

15. L cysteine reversible transport via proton symport
   L-Cysteine [extracellular space] + H+ [extracellular space] -> L-Cysteine [cytosol] + H+ [cytosol]
   Genes: k141_204_36

16. Cytidine transport in via sodium symport
   Cytidine [extracellular space] + Sodium [extracellular space] -> Cytidine [cytosol] + Sodium [cytosol]
   Genes: k141_1519_19 or k141_1530_26

17. Deoxyadenosine transport in via proton symport
   Deoxyadenosine [extracellular space] + H+ [extracellular space] -> Deoxyadenosine [cytosol] + H+ [cytosol]
   Genes: k141_1519_19 or k141_1530_26

18. Deoxycytidine transport in via proton symport
   Deoxycytidine [extracellular space] + H+ [extracellular space] -> Deoxycytidine [cytosol] + H+ [cytosol]
   Genes: k141_1519_19 or k141_1530_26 or k141_1561_28

19. Deoxyguanosine transport in via proton symport
   Deoxyguanosine [extracellular space] + H+ [extracellular space] -> Deoxyguanosine [cytosol] + H+ [cytosol]
   Genes: k141_1519_19

20. Deoxyinosine transport in via proton symport
   Deoxyinosine [extracellular space] + H+ [extracellular space] -> Deoxyinosine [cytosol] + H+ [cytosol]
   Genes: k141_1519_19

21. Deoxyribose transport via ABC system
   ATP [cytosol] + Deoxyribose [extracellular space] + H2O [cytosol] -> ADP [cytosol] + Deoxyribose [cytosol] + H+ [cytosol] + Phosphate [cytosol]
   Genes: k141_453_3 and k141_453_4 and k141_453_5 and k141_453_6

22. Deoxyuridine transport in via proton symport
   Deoxyuridine [extracellular space] + H+ [extracellular space] -> Deoxyuridine [cytosol] + H+ [cytosol]
   Genes: k141_1519_19 or k141_1530_26

23. D lactate transport via proton symport
   H+ [extracellular space] + D-Lactate [extracellular space] -> H+ [cytosol] + D-Lactate [cytosol]
   Genes: k141_458_42

24. Ethanolamine transport via diffusion  extracellular
   Ethanolamine [extracellular space] <-> Ethanolamine [cytosol]
   Genes: k141_2030_40

25. Iron  II  transport
   Fe2+ [extracellular space] -> Fe2+ [cytosol]
   Genes: k141_1054_1 or k141_1584_68 or k141_491_49 or k141_53_16 or k141_861_5 or k141_867_15

26. Formate transport via diffusion
   Formate [cytosol] -> Formate [extracellular space]
   Genes: k141_1736_4

27. Fructose transport via PEP:Pyr PTS (f6p generating)
   D-Fructose [extracellular space] + Phosphoenolpyruvate [cytosol] -> D-Fructose 6-phosphate [cytosol] + Pyruvate [cytosol]
   Genes: k141_1530_23 or (k141_204_125 and k141_702_38) or (k141_53_53 and k141_53_54) or (k141_151_37 and k141_151_38 and k141_151_39) or (k141_151_37 and k141_1530_23 and k141_702_40) or (k141_151_38 and k141_151_39 and k141_667_3 and k141_702_37) or (k141_204_123 and k141_204_125 and k141_667_4 and k141_702_38)

28. Fumarate transport via proton symport (2 H)
   Fumarate [extracellular space] + 2 H+ [extracellular space] -> Fumarate [cytosol] + 2 H+ [cytosol]
   Genes: k141_2283_9

29. D-glucose transport in via proton symport
   D-Glucose [extracellular space] + H+ [extracellular space] -> D-Glucose [cytosol] + H+ [cytosol]
   Genes: k141_1062_38 or k141_2271_72

30. L glutamine reversible transport via proton symport
   L-Glutamine [extracellular space] + H+ [extracellular space] -> L-Glutamine [cytosol] + H+ [cytosol]
   Genes: k141_1561_23

31. Glyceraldehyde facilitated diffusion
   D-Glyceraldehyde [extracellular space] <-> D-Glyceraldehyde [cytosol]
   Genes: k141_1019_1 or k141_1546_3

32. Glycolate transport via proton symport, reversible
   Glycolate [extracellular space] + H+ [extracellular space] -> Glycolate [cytosol] + H+ [cytosol]
   Genes: k141_2276_61 or k141_458_42

33. Glycerol transport via channel
   Glycerol [cytosol] <-> Glycerol [extracellular space]
   Genes: k141_1019_1 or k141_1546_3 or k141_53_28

34. Glycine reversible transport via proton symport
   Glycine [extracellular space] + H+ [extracellular space] -> Glycine [cytosol] + H+ [cytosol]
   Genes: k141_1061_4 or k141_1561_23 or k141_491_31 or k141_71_13

35. Glycine transport via sodium symport
   Glycine [extracellular space] + Sodium [extracellular space] -> Glycine [cytosol] + Sodium [cytosol]
   Genes: k141_1061_4 or k141_2009_4

36. Guanine transport
   Guanine [extracellular space] <-> Guanine [cytosol]
   Genes: k141_2012_7

37. Guanine reversible transport via proton symport
   Guanine [extracellular space] + H+ [extracellular space] -> Guanine [cytosol] + H+ [cytosol]
   Genes: k141_1062_20 or k141_72_33

38. H2O transport via diffusion
   H2O [extracellular space] <-> H2O [cytosol]
   Genes: k141_1019_1 or k141_1062_38 or k141_1546_3 or k141_1982_27 or k141_2318_3 or k141_53_28 (can also be spontaneous)

39. Hypoxanthine reversible transport via proton symport
   H+ [extracellular space] + Hypoxanthine [extracellular space] -> H+ [cytosol] + Hypoxanthine [cytosol]
   Genes: k141_1062_20 or k141_72_33

40. L lysine reversible transport via proton symport
   H+ [extracellular space] + L-Lysine [extracellular space] -> H+ [cytosol] + L-Lysine [cytosol]
   Genes: k141_1561_23

41. LYStiDF
   L-Lysine [extracellular space] <-> L-Lysine [cytosol]
   Genes: k141_1561_23 or k141_826_31

42. L lactate reversible transport via proton symport
   H+ [extracellular space] + L-Lactate [extracellular space] -> H+ [cytosol] + L-Lactate [cytosol]
   Genes: k141_2276_61 or k141_458_42 or k141_990_19

43. Maltotetraose transport via ABC system, EC 3.6.3
   ATP [cytosol] + H2O [cytosol] + Maltotetraose [extracellular space] -> ADP [cytosol] + H+ [cytosol] + Maltotetraose [cytosol] + Phosphate [cytosol]
   Genes: k141_1624_10 and k141_1624_11 and k141_1624_9

44. Maltose transport in via proton symport
   H+ [extracellular space] + Maltose [extracellular space] -> H+ [cytosol] + Maltose [cytosol]
   Genes: k141_2274_66

45. Malate transport via proton symport (2 H)
   2 H+ [extracellular space] + L-Malate [extracellular space] -> 2 H+ [cytosol] + L-Malate [cytosol]
   Genes: k141_2283_9

46. D mannose transport in via proton symport
   H+ [extracellular space] + D-Mannose [extracellular space] -> H+ [cytosol] + D-Mannose [cytosol]
   Genes: k141_151_30 or k141_1899_8 or k141_2274_66 or k141_855_2

47. Sodium transport (uniport)
   Sodium [extracellular space] -> Sodium [cytosol]
   Genes: k141_1062_38 or k141_1292_8 or k141_158_139

48. Sodium proton antiporter  HNA is 11
   H+ [extracellular space] + Sodium [cytosol] -> H+ [cytosol] + Sodium [extracellular space]
   Genes: k141_1480_6 or k141_158_139 or k141_1894_14 or k141_2012_2 or k141_2274_95 or k141_518_3 or k141_809_119

49. Ammonia reversible transport
   Ammonium [extracellular space] <-> Ammonium [cytosol]
   Genes: k141_1019_1 or k141_1634_11 or k141_53_28

50. Nmntp
   H+ [extracellular space] + NMN [extracellular space] -> H+ [cytosol] + NMN [cytosol]
   Genes: k141_1333_133

51. Heme transport
   Protoheme [extracellular space] <-> Protoheme [cytosol]

52. Phosphate reversible transport via symport
   H+ [extracellular space] + Phosphate [extracellular space] -> H+ [cytosol] + Phosphate [cytosol]
   Genes: k141_1057_3 or k141_1471_3 or k141_444_118

53. Pantothenate reversible transport via proton symport
   H+ [extracellular space] + (R)-Pantothenate [extracellular space] -> H+ [cytosol] + (R)-Pantothenate [cytosol]
   Genes: k141_158_138

54. L proline reversible transport via proton symport
   H+ [extracellular space] + L-Proline [extracellular space] -> H+ [cytosol] + L-Proline [cytosol]
   Genes: k141_1292_8 or k141_1324_14 or k141_1566_120 or k141_158_90 or k141_1601_23 or k141_1949_9 or k141_2301_69

55. Na+/Proline-L symporter
   Sodium [extracellular space] + L-Proline [extracellular space] -> Sodium [cytosol] + L-Proline [cytosol]
   Genes: k141_1566_120

56. Pyruvate transport in via proton symport
   H+ [extracellular space] + Pyruvate [extracellular space] -> H+ [cytosol] + Pyruvate [cytosol]
   Genes: k141_1601_23

57. Spermidine transport in via proton antiport
   H+ [extracellular space] + Spermidine [cytosol] -> H+ [cytosol] + Spermidine [extracellular space]
   Genes: k141_55_1

58. Succinate transport via proton symport
   H+ [extracellular space] + Succinate [extracellular space] -> H+ [cytosol] + Succinate [cytosol]
   Genes: k141_158_62 or k141_204_10 or k141_2283_9

59. Thymidine transport in via sodium symport
   Sodium [extracellular space] + Thymidine [extracellular space] -> Sodium [cytosol] + Thymidine [cytosol]
   Genes: k141_1519_19 or k141_1530_26

60. Thymine reversible transport via facilated diffusion
   Thymine [extracellular space] <-> Thymine [cytosol]
   Genes: k141_2012_7

61. Uracil transport via facilated diffusion
   Uracil [extracellular space] <-> Uracil [cytosol]
   Genes: k141_1134_39 or k141_2012_7

62. Urea transport via facilitate diffusion
   Urea [extracellular space] <-> Urea [cytosol]
   Genes: k141_1062_38 or k141_1292_8 or k141_1546_3 or k141_1982_27 or k141_53_28

63. Uridine transport in via proton symport
   H+ [extracellular space] + Uridine [extracellular space] -> H+ [cytosol] + Uridine [cytosol]
   Genes: k141_1519_19 or k141_1530_26 or k141_1561_28

64. D xylose reversible transport
   D-Xylose [extracellular space] <-> D-Xylose [cytosol]
   Genes: k141_1062_2 or (k141_204_123 and k141_204_125 and k141_667_5)

65. Ornithine transport via diffusion
   Ornithine [extracellular space] <-> Ornithine [cytosol]
   Genes: k141_826_31

66. Putrescine/ornithine antiporter
   Ornithine [cytosol] + Putrescine [extracellular space] <-> Ornithine [extracellular space] + Putrescine [cytosol]
   Genes: k141_1691_44

67. Orntithine reversible transport in via proton symport
   H+ [extracellular space] + Ornithine [extracellular space] -> H+ [cytosol] + Ornithine [cytosol]
   Genes: k141_1561_23